Valine, leucine and isoleucine degradation in an organism or community that the file does not name
Subsystem of iGEL601 (margu2/iGEL604-GEM), a genome-scale metabolic model of an organism or community that the file does not name. It holds 24 reactions and 26 genes.
The model file names no subsystems; reactions are grouped by the subsystem or pathway that their identifiers have in BiGG, VMH, KEGG or MetaCyc, so a group may be only a fragment of its pathway.

1. (R)-Methylmalonyl-CoA CoA-carbonylmutase (R00833)
   (R)-Methylmalonyl-CoA ⇌ Succinyl-CoA
   Genes: IB49_03630 or IB49_03635

2. L-leucine:NAD+ oxidoreductase (deaminating) (R01088)
   H2O + NAD+ + L-Leucine → NADH + Ammonia + 2 H+ + 4-Methyl-2-oxopentanoate
   Genes: IB49_03695

3. L-Leucine:2-oxoglutarate aminotransferase (R01090)
   2-Oxoglutarate + L-Leucine ⇌ L-Glutamate + 4-Methyl-2-oxopentanoate
   Genes: IB49_05190

4. L-Valine:2-oxoglutarate aminotransferase (R01214)
   2-Oxoglutarate + L-Valine ⇌ L-Glutamate + 3-Methyl-2-oxobutanoic acid
   Genes: IB49_05190

5. L-Isoleucine:2-oxoglutarate aminotransferase (R02199)
   2-Oxoglutarate + L-Isoleucine ⇌ L-Glutamate + (S)-3-Methyl-2-oxopentanoic acid
   Genes: IB49_05190

6. L-3-amino-isobutanoate:2-oxoglutarate aminotransferase (R04188)
   2-Oxoglutarate + L-3-Aminoisobutanoate ⇌ L-Glutamate + (S)-Methylmalonate semialdehyde
   Genes: IB49_11235

7. (S)-Methylmalonate semialdehyde:NAD+ oxidoreductase (CoA-propanoylating) (R00935)
   NAD+ + CoA + (S)-Methylmalonate semialdehyde ⇌ NADH + CO2 + Propanoyl-CoA
   Genes: IB49_01755

8. acetyl-CoA:propanoyl-CoA 2-C-acetyltransferase; (R00927)
   Acetyl-CoA + Propanoyl-CoA ⇌ CoA + 2-Methylacetoacetyl-CoA
   Genes: IB49_01860 or IB49_07135 or IB49_05740

9. (2S,3S)-3-hydroxy-2-methylbutanoyl-CoA:NAD+ oxidoreductase (R04203)
   NAD+ + (2S,3S)-3-Hydroxy-2-methylbutanoyl-CoA ⇌ NADH + H+ + 2-Methylacetoacetyl-CoA
   Genes: IB49_09530

10. propanoyl-CoA:carbon-dioxide ligase (ADP-forming) (R01859)
   ATP + Propanoyl-CoA + HCO3- → ADP + Orthophosphate + H+ + (S)-Methylmalonyl-CoA
   Genes: IB49_18380 or IB49_18360 or IB49_03790 or IB49_03530

11. Methylmalonyl-CoA epimerase (R02765)
   (R)-Methylmalonyl-CoA ⇌ (S)-Methylmalonyl-CoA
   Genes: IB49_03535

12. (S)-Methylmalonate semialdehyde:NAD+ oxidoreductase (R03869)
   H2O + NAD+ + (S)-Methylmalonate semialdehyde → NADH + 2 H+ + Methylmalonate
   Genes: IB49_05715

13. L-Alanine:3-oxopropanoate aminotransferase (R04187)
   L-Alanine + (S)-Methylmalonate semialdehyde ⇌ Pyruvate + L-3-Aminoisobutanoate
   Genes: IB49_17520

14. 3-Hydroxy-2-methylpropanoate:NAD+ oxidoreductase (R05066)
   NAD+ + (S)-3-Hydroxyisobutyrate ⇌ NADH + H+ + (S)-Methylmalonate semialdehyde
   Genes: IB49_15410 or IB49_09530

15. rxn07434 (R07603)
   Thiamin diphosphate + (S)-3-Methyl-2-oxopentanoic acid ⇌ CO2 + 2-Methyl-1-hydroxybutyl-ThPP
   Genes: IB49_08605 or IB49_08600 or IB49_03675 or IB49_03680

16. rxn07430 (R07599)
   Thiamin diphosphate + 3-Methyl-2-oxobutanoic acid ⇌ CO2 + 2-Methyl-1-hydroxypropyl-ThPP
   Genes: IB49_08605 or IB49_08600 or IB49_03675 or IB49_03680

17. rxn07432 (R07601)
   Thiamin diphosphate + 4-Methyl-2-oxopentanoate ⇌ CO2 + 3-Methyl-1-hydroxybutyl-ThPP
   Genes: IB49_08605 or IB49_08600 or IB49_03675 or IB49_03680

18. L-valine:NAD+ oxidoreductase(deaminating) (R01434)
   H2O + NAD+ + L-Valine → NADH + Ammonia + 2 H+ + 3-Methyl-2-oxobutanoic acid
   Genes: IB49_03695

19. (S)-3-Hydroxy-3-methylglutaryl-CoA hydro-lyase (trans-3-methylglutaconyl-CoA-forming) (R02085)
   (S)-3-Hydroxy-3-methylglutaryl-CoA ⇌ H2O + 3-Methylglutaconyl-CoA
   Genes: IB49_05315

20. 3-hydroxyisovaleryl-CoA hydro-lyase (R04137)
   3-Hydroxyisovaleryl-CoA → H2O + 4 H+ + 3-Methylcrotonyl-CoA
   Genes: IB49_09530 or IB49_05315

21. 3-methylbutanoyl-CoA:electron-transfer flavoprotein 2,3-oxidoreductase (R04095)
   FADH2 + 3-Methylcrotonyl-CoA → FAD + H+ + 3-Methylbutanoyl-CoA
   Genes: IB49_09520 or IB49_15415 or IB49_05755

22. 3-Methylcrotonoyl-CoA:carbon-dioxide ligase (ADP-forming) (R04138)
   ATP + HCO3- + 3-Methylcrotonyl-CoA → ADP + Orthophosphate + H+ + 3-Methylglutaconyl-CoA
   Genes: IB49_18380 or IB49_18360

23. (2S,3S)-3-Hydroxy-2-methylbutanoyl-CoA hydro-liase (R04204)
   (2S,3S)-3-Hydroxy-2-methylbutanoyl-CoA ⇌ H2O + 2-Methylbut-2-enoyl-CoA
   Genes: IB49_09530 or IB49_05315

24. (S)-3-Hydroxyisobutyryl-CoA hydro-lyase (R04224)
   H2O + 2-Methylprop-2-enoyl-CoA ⇌ (S)-3-Hydroxyisobutyryl-CoA
   Genes: IB49_09530 or IB49_05315

Genes: IB49_03630, IB49_03635, IB49_01860, IB49_07135, IB49_05740, IB49_01755, IB49_03695, IB49_05190, IB49_18380, IB49_18360, IB49_03790, IB49_03530, IB49_05315, IB49_03535, IB49_05715, IB49_09520, IB49_15415, IB49_05755, IB49_09530, IB49_17520, IB49_11235, IB49_15410, IB49_08605, IB49_08600, IB49_03675, IB49_03680